Nitrogen metabolism in Mycobacterium tuberculosis H37Rv
Subsystem of Mycobacterium tuberculosis H37Rv (matthiaskoenig/cy3sbml), a genome-scale metabolic model of Mycobacterium tuberculosis H37Rv. It holds 3 reactions.
The model file names no subsystems; reactions are grouped by the subsystem or pathway that their identifiers have in BiGG, VMH, KEGG or MetaCyc, so a group may be only a fragment of its pathway.

reaction | equation | compartment | EC | gene rule | PMID
Carboxylic acid dissociation | H2O + CO2 ⇌ carbonic acid | cytosol | - | - | -
nitrite reductase (NADPH) | 3 NADPH + 4 H+ + Nitrite → Ammonium hydroxide + H2O + 3 NADP+ | cytosol | 1.7.1.4 | - | -
nitrite reductase (NADH) | 4 H+ + Nitrite + 3 NADH → H2O + Ammonium hydroxide + 3 NAD+ | cytosol | - | - | -